CP045359 (sDiegoMart/coralme): Reactions with no subsystem
Organism: an organism or community that the file does not name
114 reactions and 103 genes.

reaction | equation | compartment | EC | gene rule | PMID
ADK1irr | ATP + AMP → 2 ADP | cytosol | 2.7.4.3 | G_PA14_16700 | -
G6PDH2rirr | NADP+ + D-Glucose 6-phosphate → H+ + NADPH + 6-phospho-D-glucono-1,5-lactone | cytosol | 1.1.1.49, 1.1.1.363 | G_PA14_23070 or G_PA14_71800 | -
GLUDyirr | L-Glutamate + H2O + NADP+ → Ammonium + H+ + NADPH + 2-Oxoglutarate | cytosol | 1.4.1.4 | G_PA14_60710 | -
PSERTr | L-Glutamate + 3-Phosphohydroxypyruvate ⇌ 2-Oxoglutarate + O-Phospho-L-serine | cytosol | 2.6.1.52 | G_PA14_23270 | -
AKGDHPYO | H+ + CoA + 2-Oxoglutarate + pyocyanin → CO2 + Succinyl-CoA + reduced pyocyanin | cytosol | 1.8.1.4, 1.2.4.2, 2.3.1.61 | G_PA14_63850 and G_PA14_44010 and G_PA14_44000 | -
SUCOASr | ATP + CoA + Succinate ⇌ ADP + Phosphate + Succinyl-CoA | cytosol | 6.2.1.5 | G_PA14_43950 and G_PA14_43940 | -
OXACT | Succinyl-CoA + Oxalate ⇌ Succinate + Oxalyl-CoA | cytosol | - | - | -
AGODH | CoA + NADP+ + Glyoxylate ⇌ H+ + NADPH + Oxalyl-CoA | cytosol | - | - | -
AKGDHPCA | H+ + CoA + 2-Oxoglutarate + phenazine-1-carboxylic acid → CO2 + Succinyl-CoA + reduced phenazine-1-carboxylic acid | cytosol | 1.8.1.4, 1.2.4.2, 2.3.1.61 | G_PA14_63850 and G_PA14_44010 and G_PA14_44000 | -
GRXR: Glutaredoxin reductase | 2 Reduced glutathione + Glutaredoxin (oxidized) → Oxidized glutathione + Glutaredoxin (reduced) | cytosol | 1.8.4.2 | G_PA14_67740 | -
LLEUDrirr | H2O + NAD+ + L-Leucine → Ammonium + H+ + NADH + 4-Methyl-2-oxopentanoate | cytosol | 1.4.1.9 | G_PA14_19870 | -
PPAKrirr | ATP + Propionate (n-C3:0) → ADP + Propanoyl phosphate | cytosol | 2.7.2.1 | G_PA14_53470 | -
PRPPSirr | ATP + Alpha-D-Ribose 5-phosphate → H+ + AMP + 5-Phospho-alpha-D-ribose 1-diphosphate | cytosol | 2.7.6.1 | G_PA14_61770 | -
TDSK_PA | ATP + Lipid A Disaccharide ⇌ ADP + H+ + Pseudomonas aeruginosa Lipid A precursor | cytosol | 2.7.1.130 | G_PA14_25510 | -
rxn13873: Pseudomonas lipid A reaction 2 | 2 Dodecanoyl-ACP (n-C12:0ACP) + Pseudomonas aeruginosa Lipid A precursor ⇌ 2 Acyl carrier protein + 2,3,2'3'-Tetrakis(beta-hydroxymyristoyl)-D-glucosaminyl-1,6-beta-D-glucosamine 1,4'-bisphosphate | cytosol | 2.3.1.241 | G_PA14_00120 or G_PA14_22050 | -
rxn13878: 3-deoxy-D-manno-octulosonic acid transferase | 2,3,2'3'-Tetrakis(beta-hydroxymyristoyl)-D-glucosaminyl-1,6-beta-D-glucosamine 1,4'-bisphosphate + CMP-3-deoxy-D-manno-octulosonate ⇌ H+ + CMP + Pseudomonas aeruginosa KDO-lipidA | cytosol | 2.4.99.13, 2.4.99.14, 2.4.99.15, 2.4.99.12 | G_PA14_65960 | -
rxn13879: 3-deoxy-D-manno-octulosonic acid transferase | CMP-3-deoxy-D-manno-octulosonate + Pseudomonas aeruginosa KDO-lipidA ⇌ H+ + CMP + Pseudomonas aeruginosa KDO2-lipidA | cytosol | 2.4.99.13, 2.4.99.14, 2.4.99.15, 2.4.99.12 | G_PA14_65960 | -
rPY00222 | 2 H+ + ADP-L-glycero-D-manno-heptose + Pseudomonas aeruginosa KDO2-lipidA → ADP + PA core1 - lipidA | cytosol | - | G_PA14_66240 | -
rPY00221 | 2 H+ + ADP-L-glycero-D-manno-heptose + PA core1 - lipidA → ADP + PA core2 - lipidA | cytosol | - | G_PA14_66250 | -
rxn13866: alpha 1,3-glucosyltransferase | UDPgalactose + PA core2 - lipidA → UDP + PA core3 - lipidA | cytosol | 2.4.1.- | G_PA14_66230 | -
rxn13867: alpha 1,3-glucosyltransferase | 3 UDPglucose + PA core3 - lipidA → 3 UDP + PA core4 - lipidA | cytosol | 2.4.1.- | G_PA14_66230 | -
rxn13868: L-rhamnotransferase | 2 DTDP-L-rhamnose + PA core4 - lipidA → 2 DTDP + PA core5 - lipidA | cytosol | - | - | -
rxn13869: b-D-glucosyltransferase | UDPglucose + PA core5 - lipidA → UDP + PA core6 - lipidA | cytosol | 2.4.1.- | G_PA14_66230 | -
rxn13870: Pseudomonas aeruginosa LPS lumped 2,4,and 6 heptokinases | 3 ATP + PA core6 - lipidA → 3 ADP + 3 H+ + PA core7 - lipidA | cytosol | 2.7.1.- | G_PA14_66220 and G_PA14_66210 | -
rxn13871: Pseudomonas aeruginosa LPS lumped L-ala and CONH2 addition reaction | L-Alanine + Carbamoyl phosphate + PA core7 - lipidA → Phosphate + H2O + Pseudomonas aeruginosa LPS core + KDO2-lipidA | cytosol | - | - | -
rxn13876: Pseudomonas aeruginosa LPS A-band synthesis | rha4glcnacppund + Pseudomonas aeruginosa LPS core + KDO2-lipidA → Undecaprenyl diphosphate + Pseudomonas aeruginosa A-band lipopolysaccharide | cytosol | - | - | -
rxn10199: Peptidoglycan subunit synthesis | Undecaprenyl-diphospho-N-acetylmuramoyl-(N-acetylglucosamine)-L-ala-D-glu-meso-2,6-diaminopimeloyl-D-ala-D-ala ⇌ Undecaprenyl diphosphate + peptido_pa | cytosol | 2.4.1.129 | G_PA14_12060 or G_PA14_57425 or G_PA14_62200 | -
BIOMASS_PA14_v27M: Changed stoichiometry from original (RNA, Glycogen, Formula Wts), scaled | 70.4959 ATP + 0.188682 L-Glutamate + 66.0235 H2O + 0.000197197 CoA + 0.0440332 Phosphatidylethanolamine (dihexadecanoyl, n-C16:0) + 0.0186792 Phosphatidylethanolamine (dihexadec-9enoyl, n-C16:1) + 0.00190522 Phosphatidylethanolamine (dioctadecanoyl, n-C18:0) + 0.0627923 Phosphatidylethanolamine (dioctadec-11-enoyl, n-C18:1) + 0.011562 Phosphatidylglycerol (dihexadecanoyl, n-C16:0) + 0.00349713 Phosphatidylglycerol (dihexadec-9-enoyl, n-C16:1) + 0.000388243 Phosphatidylglycerol (dioctadecanoyl, n-C18:0) + 0.0106414 Phosphatidylglycerol (dioctadec-11-enoyl, n-C18:1) + 0.161058 GTP + 0.54511 L-Leucine + 0.23376 L-Aspartate + 0.511459 L-Alanine + 0.266984 L-Glutamine + 0.0442179 L-Cysteine + 0.243866 L-Serine + 0.185158 L-Threonine + 0.095543 L-Histidine + 0.000262925 Thiamine diphosphate + 0.161116 CTP + 0.0127329 DATP + 0.0250501 DGTP + 0.0760532 Putrescine + 0.367824 Glycine + 0.0904991 L-Methionine + 0.116304 L-Asparagine + 0.334718 L-Arginine + 0.22318 L-Proline + 0.12681 L-Lysine + 0.155476 L-Phenylalanine + 0.183382 L-Isoleucine + 0.0818728 UTP + 0.0250501 DCTP + 0.000262925 5,10-Methylenetetrahydrofolate + 0.0127329 DTTP + 0.0656049 L-Tryptophan + 0.300757 L-Valine + 0.111113 L-Tyrosine + 0.181524 Glycogen + 0.000262925 Ubiquinol-9 + 0.0629017 peptido_pa + 0.00125238 pe170cyc + 0.00278455 pe190cyc + 0.000729427 pg170cyc + 0.00145885 pg190cyc + 0.000494264 clpn170cyc + 0.000900876 clpn190cyc + 0.000262925 [2Fe-2S] iron-sulfur cluster + 0.0218083 Pseudomonas aeruginosa LPS core + KDO2-lipidA + 0.00723622 Cardiolipin (tetrahexadecanoyl, n-C16:0) + 0.00383481 Cardiolipin (tetrahexadec-9-enoyl, n-C16:1) + 0.000348176 Cardiolipin (tetraoctadecanoyl, n-C18:0) + 0.0109469 Cardiolipin (tetraoctadec-11-enoyl, n-C18:1) → 70.4139 ADP + 70.4139 Phosphate + 70.4139 H+ + 0.561556 Diphosphate | cytosol | - | - | -
BIOMASS_PA14_v27M_ANA: Changed stoichiometry from original (RNA, Glycogen, Formula Wts), scaled | 70.4959 ATP + 0.188682 L-Glutamate + 66.0235 H2O + 0.000197197 CoA + 0.044065 Phosphatidylethanolamine (dihexadecanoyl, n-C16:0) + 0.0186926 Phosphatidylethanolamine (dihexadec-9enoyl, n-C16:1) + 0.0019066 Phosphatidylethanolamine (dioctadecanoyl, n-C18:0) + 0.0628377 Phosphatidylethanolamine (dioctadec-11-enoyl, n-C18:1) + 0.0115703 Phosphatidylglycerol (dihexadecanoyl, n-C16:0) + 0.00349966 Phosphatidylglycerol (dihexadec-9-enoyl, n-C16:1) + 0.000388524 Phosphatidylglycerol (dioctadecanoyl, n-C18:0) + 0.0106491 Phosphatidylglycerol (dioctadec-11-enoyl, n-C18:1) + 0.161058 GTP + 0.54511 L-Leucine + 0.23376 L-Aspartate + 0.511459 L-Alanine + 0.266984 L-Glutamine + 0.0442179 L-Cysteine + 0.243866 L-Serine + 0.185158 L-Threonine + 0.095543 L-Histidine + 0.161116 CTP + 0.0127329 DATP + 0.0250501 DGTP + 0.0760532 Putrescine + 0.367824 Glycine + 0.0904991 L-Methionine + 0.116304 L-Asparagine + 0.334718 L-Arginine + 0.22318 L-Proline + 0.12681 L-Lysine + 0.155476 L-Phenylalanine + 0.183382 L-Isoleucine + 0.0818728 UTP + 0.0250501 DCTP + 0.000262925 5,10-Methylenetetrahydrofolate + 0.0127329 DTTP + 0.0656049 L-Tryptophan + 0.300757 L-Valine + 0.111113 L-Tyrosine + 0.181524 Glycogen + 0.000262925 Ubiquinol-9 + 0.0629017 peptido_pa + 0.00125329 pe170cyc + 0.00278656 pe190cyc + 0.000729953 pg170cyc + 0.00145991 pg190cyc + 0.000494621 clpn170cyc + 0.000901526 clpn190cyc + 0.000262925 [2Fe-2S] iron-sulfur cluster + 0.0218083 Pseudomonas aeruginosa LPS core + KDO2-lipidA + 0.00724145 Cardiolipin (tetrahexadecanoyl, n-C16:0) + 0.00383758 Cardiolipin (tetrahexadec-9-enoyl, n-C16:1) + 0.000348428 Cardiolipin (tetraoctadecanoyl, n-C18:0) + 0.0109548 Cardiolipin (tetraoctadec-11-enoyl, n-C18:1) → 70.4139 ADP + 70.4139 Phosphate + 70.4139 H+ + 0.561556 Diphosphate | cytosol | - | - | -
COBK1 | ATP + H+ + Adenosyl cobinamide → ADP + Adenosyl-cobinamide phosphate | cytosol | 2.7.7.62, 2.7.1.156 | G_PA14_47680 | -
COBK2 | H+ + GTP + Adenosyl cobinamide → GDP + Adenosyl-cobinamide phosphate | cytosol | 2.7.7.62, 2.7.1.156 | G_PA14_47680 | -
rxn13107: 2-octaprenylphenol hydroxylase | 0.5 O2 + 2-nonaprenylphenol → 2-nonaprenyl-6-hydroxyphenol | cytosol | - | G_PA14_66920 | -
rxn12892: Dimethyladenosine transferase | S-Adenosyl-L-methionine + 2-nonaprenyl-6-hydroxyphenol ⇌ H+ + S-Adenosyl-L-homocysteine + 2-nonaprenyl-6-methoxyphenol | cytosol | 2.1.1.222, 2.1.1.64 | G_PA14_23220 | -
rxn13108: 2-octaprenyl-6-methoxyphenol hydroxylase | 0.5 O2 + 2-nonaprenyl-6-methoxyphenol → 2-nonaprenyl-6-methoxy-1,4-benzoquinol | cytosol | 1.14.13.- | G_PA14_68980 | -
rxn12879: Ubiquinone biosynthesis methyltransferase COQ5, mitochondrial | S-Adenosyl-L-methionine + 2-nonaprenyl-6-methoxy-1,4-benzoquinol ⇌ H+ + S-Adenosyl-L-homocysteine + 2-nonaprenyl-3-methyl-6-methoxy-1,4-benzoquinol | cytosol | 2.1.1.201, 2.1.1.163 | G_PA14_66900 | -
rxn12880 | 0.5 O2 + 2-nonaprenyl-3-methyl-6-methoxy-1,4-benzoquinol → 3-Demethylubiquinol-9 | cytosol | 1.14.13.- | G_PA14_08400 or G_PA14_68955 | -
rxn12880_pphn | NAD+ + Prephenate + 2-nonaprenyl-3-methyl-6-methoxy-1,4-benzoquinol → NADH + CO2 + Phenylpyruvate + 3-Demethylubiquinol-9 | cytosol | - | G_PA14_13290 and G_PA14_13300 | -
rxn13108_pphn: 2-octaprenyl-6-methoxyphenol hydroxylase | NAD+ + Prephenate + 2-nonaprenyl-6-methoxyphenol → NADH + CO2 + Phenylpyruvate + 2-nonaprenyl-6-methoxy-1,4-benzoquinol | cytosol | - | G_PA14_13290 and G_PA14_13300 | -
rxn05028: (E)-octaprenyl-diphosphate:isopentenyl-diphosphate | Isopentenyl diphosphate + All-trans-Octaprenyl diphosphate → Diphosphate + Solanesyl diphosphate | cytosol | 2.5.1.90 | G_PA14_60470 | -
rPY00162 | Cis-hexadec-9-enoyl-[acyl-carrier protein] (n-C16:1) + 1-hexadecanoyl-sn-glycerol 3-phosphate → Acyl carrier protein + pa160161 | cytosol | 2.3.1.51 | G_PA14_00060 or G_PA14_31750 | -
rPY00163 | H+ + CTP + pa160161 → Diphosphate + CDP-pa160161 | cytosol | 2.7.7.41 | G_PA14_17120 or G_PA14_31760 | -
rPY00164 | L-Serine + CDP-pa160161 → H+ + CMP + ps160161 | cytosol | 2.7.8.8 | G_PA14_62120 | -
rPY00165 | H+ + ps160161 → CO2 + pe160161 | cytosol | 4.1.1.65 | G_PA14_65500 | -
rPY00166 | S-Adenosyl-L-methionine + pe160161 → H+ + pe170cyc | cytosol | - | - | -
rPY00172 | Glycerol 3-phosphate + CDP-pa160161 → H+ + CMP + pgp160161 | cytosol | 2.7.8.5 | G_PA14_31700 or G_PA14_30670 | -
rPY00173 | H2O + pgp160161 → Phosphate + pg160161 | cytosol | 3.1.3.27 | G_PA14_11470 | -
rPY00174 | S-Adenosyl-L-methionine + pg160161 → H+ + pg170cyc | cytosol | - | - | -
rPY00184 | 2 pg160161 → Glycerol + clpn160161 | cytosol | 2.7.8.- | G_PA14_71220 | -
rPY00180 | S-Adenosyl-L-methionine + 2 clpn160161 → 2 H+ + clpn170cyc | cytosol | - | - | -
rxn08229: cardiolipin synthase (periplasmic, n-C16:0) | 2 Phosphatidylglycerol (dihexadecanoyl, n-C16:0) ⇌ Glycerol + Cardiolipin (tetrahexadecanoyl, n-C16:0) | cytosol | 2.7.8.- | G_PA14_71220 | -
rxn08230: cardiolipin synthase (periplasmic, n-C16:1) | 2 Phosphatidylglycerol (dihexadec-9-enoyl, n-C16:1) ⇌ Glycerol + Cardiolipin (tetrahexadec-9-enoyl, n-C16:1) | cytosol | 2.7.8.- | G_PA14_71220 | -
rxn08231: cardiolipin synthase (periplasmic, n-C18:0) | 2 Phosphatidylglycerol (dioctadecanoyl, n-C18:0) ⇌ Glycerol + Cardiolipin (tetraoctadecanoyl, n-C18:0) | cytosol | 2.7.8.- | G_PA14_71220 | -
rxn08232: cardiolipin synthase (periplasmic, n-C18:1) | 2 Phosphatidylglycerol (dioctadec-11-enoyl, n-C18:1) ⇌ Glycerol + Cardiolipin (tetraoctadec-11-enoyl, n-C18:1) | cytosol | 2.7.8.- | G_PA14_71220 | -
rPY00167 | Cis-octadec-11-enoyl-[acyl-carrier protein] (n-C18:1) + 1-octadecanoyl-sn-glycerol 3-phosphate → Acyl carrier protein + pa180181 | cytosol | 2.3.1.51 | G_PA14_00060 or G_PA14_31750 | -
rPY00168 | H+ + CTP + pa180181 → Diphosphate + CDP-pa180181 | cytosol | 2.7.7.41 | G_PA14_17120 or G_PA14_31760 | -
rPY00169 | L-Serine + CDP-pa180181 → H+ + CMP + ps180181 | cytosol | 2.7.8.8 | G_PA14_62120 | -
rPY00170 | H+ + ps180181 → CO2 + pe180181 | cytosol | 4.1.1.65 | G_PA14_65500 | -
rPY00171 | S-Adenosyl-L-methionine + pe180181 → H+ + pe190cyc | cytosol | - | - | -
rPY00175 | Glycerol 3-phosphate + CDP-pa180181 → H+ + CMP + pgp180181 | cytosol | 2.7.8.5 | G_PA14_31700 or G_PA14_30670 | -
rPY00176 | H2O + pgp180181 → Phosphate + pg180181 | cytosol | 3.1.3.27 | G_PA14_11470 | -
rPY00177 | S-Adenosyl-L-methionine + pg180181 → H+ + pg190cyc | cytosol | - | - | -
rPY00183 | 2 pg180181 → Glycerol + clpn180181 | cytosol | 2.7.8.- | G_PA14_71220 | -
rPY00182 | S-Adenosyl-L-methionine + 2 clpn180181 → 2 H+ + clpn190cyc | cytosol | - | - | -
rxn12206: malonate decarboxylase | H+ + Malonate → CO2 + Acetate | cytosol | 2.3.1.187, 4.1.1.87 | G_PA14_02550 and G_PA14_02570 and G_PA14_02580 and G_PA14_02590 | -
rJB00258 | H2O + Itaconyl-CoA ⇌ L-Citramalyl-CoA | cytosol | 4.2.1.56, 4.2.1.- | G_PA14_52910 | -
rJB00263 | H+ + NADH + Ubiquinone-9 → NAD+ + Ubiquinol-9 | cytosol | 1.6.99.3 | G_PA14_58870 | -
rJB00265 | H+ + NADPH + Ubiquinone-9 → NADP+ + Ubiquinol-9 | cytosol | 1.6.5.5, 1.6.5.2 | G_PA14_00250 | -
rJB00262 | L-Malate + Ubiquinone-9 → Oxaloacetate + Ubiquinol-9 | cytosol | 1.1.5.4 | G_PA14_61400 | -
rJB00261 | L-Lactate + Ubiquinone-9 → Pyruvate + Ubiquinol-9 | cytosol | 1.1.2.3 | G_PA14_63090 | -
rJB00259i | (S)-Dihydroorotate + Ubiquinone-9 → Orotate + Ubiquinol-9 | cytosol | 1.3.5.2 | G_PA14_24640 | -
rxn00671: 2-Methyl-3-oxopropanoate:NAD+ oxidoreductase (CoA-propanoylating) | NAD+ + CoA + 3-Oxo-2-methylpropanoate ⇌ NADH + CO2 + Propanoyl-CoA | cytosol | 1.2.1.18, 1.2.1.27 | G_PA14_54620 or G_PA14_01600 or G_PA14_54620 | -
TRSARrirr | H+ + NADH + 2-Hydroxy-3-oxopropanoate → NAD+ + (R)-Glycerate | cytosol | 1.1.1.60 | G_PA14_45020 | -
FDHr | NAD+ + Formate ⇌ NADH + CO2 | cytosol | 1.2.1.2 | G_PA14_63605 and G_PA14_63580 and G_PA14_63570 and G_PA14_63550 | -
VALDHrirr | H2O + NAD+ + L-Valine → Ammonium + H+ + NADH + 3-Methyl-2-oxobutanoate | cytosol | 1.4.1.9 | G_PA14_19870 | -
rxn13909: 2,4-dienoyl-CoA reductase (C8) | H+ + NADPH + trans,trans-2,3,4,5-tetradehydroacyl-CoA (C8) ⇌ NADP+ + Trans-2,3-didehydroacyl-CoA (C8) | cytosol | 1.3.1.34 | G_PA14_24170 | -
rxn04093: sarcosine:oxygen oxidoreductase (deaminating) | H2O + O2 + Sarcosine → Hydrogen peroxide + Glyoxylate + Methanamine | cytosol | 2.1.1.61, 1.1.5.3, 1.4.3.-, 1.4.3.19, 1.4.99.6, 1.4.99.5 | G_PA14_14010 or G_PA14_60270 or G_PA14_44260 or G_PA14_19770 or G_PA14_28180 or G_PA14_06960 or G_PA14_47850 or G_PA14_19400 or G_PA14_70100 | -
SUCD4i | FADH2 + Ubiquinone-8 → FAD + Ubiquinol-8 | cytosol | 1.5.5.1 | G_PA14_25880 and G_PA14_25860 and G_PA14_25840 | -
SUCD4i_q9 | FADH2 + Ubiquinone-9 → FAD + Ubiquinol-9 | cytosol | 1.5.5.1 | G_PA14_25880 and G_PA14_25860 and G_PA14_25840 | -
RNTR1_for | ATP + H+ + Formate → H2O + CO2 + DATP | cytosol | 1.17.4.2 | G_PA14_39690 | -
RNTR2_for | H+ + GTP + Formate → H2O + CO2 + DGTP | cytosol | 1.17.4.2 | G_PA14_39690 | -
RNTR3_for | H+ + Formate + CTP → H2O + CO2 + DCTP | cytosol | 1.17.4.2 | G_PA14_39690 | -
RNTR4_for | H+ + Formate + UTP → H2O + CO2 + DUTP | cytosol | 1.17.4.2 | G_PA14_39690 | -
rxn00559: D-Mannose-6-phosphate ketol-isomerase | D-Mannose 6-phosphate ⇌ D-Fructose 6-phosphate | cytosol | 2.7.7.13, 5.3.1.8 | G_PA14_18380 | -
GLYCOX2_PA | O2 + Glycine → Hydrogen peroxide + H+ + Dehydroglycine | cytosol | 1.4.3.19 | G_PA14_60270 | -
THZPSN3_PA | ATP + 3 H+ + NADPH + 1-deoxy-D-xylulose 5-phosphate + Dehydroglycine + IscS with bound sulfur → 2 H2O + NADP+ + AMP + Diphosphate + IscS sulfur acceptor protein + 2-[(2R,5Z)-2-Carboxy-4-methylthiazol-5(2H)-ylidene]ethyl phosphate | cytosol | 2.8.1.10 | G_PA14_67580 and G_PA14_04980 | -
TENI | 2-[(2R,5Z)-2-Carboxy-4-methylthiazol-5(2H)-ylidene]ethyl phosphate → 2-(2-Carboxy-4-methylthiazol-5-yl)ethyl phosphate | cytosol | - | - | -
TMPPP_PA | 2-Methyl-4-amino-5-hydroxymethylpyrimidine diphosphate + 2-(2-Carboxy-4-methylthiazol-5-yl)ethyl phosphate → H+ + Diphosphate + CO2 + Thiamin monophosphate | cytosol | 2.5.1.3 | G_PA14_12400 | -
THMPPi | H2O + Thiamin monophosphate → Phosphate + Thiamin | cytosol | 3.1.3.1, 3.6.1.- | G_PA14_65420 | -
GLYCOX1_PA | H2O + H+ + Dehydroglycine → Ammonium + Glyoxylate | cytosol | 1.4.3.19 | G_PA14_60270 | -
ALKOXDODEC | O2 + 2 H+ + 2 Rubredoxin reduced + n-Dodecane → H2O + 2 Rubredoxin oxidized + 1-Dodecanol | cytosol | 1.18.1.1, 1.14.15.3 | (G_PA14_30810 or G_PA14_30810) and (G_PA14_70630 or G_PA14_70640) | -
ALKOXTETDEC | O2 + 2 H+ + 2 Rubredoxin reduced + n-Tetradecane → H2O + 2 Rubredoxin oxidized + 1-Tetradecanol | cytosol | 1.18.1.1, 1.14.15.3 | (G_PA14_30810 or G_PA14_30810) and (G_PA14_70630 or G_PA14_70640) | -
ALKOXHEXDEC | O2 + 2 H+ + 2 Rubredoxin reduced + n-Hexadecane → H2O + 2 Rubredoxin oxidized + 1-Hexadecanol | cytosol | 1.18.1.1, 1.14.15.3 | (G_PA14_30810 or G_PA14_30810) and (G_PA14_70630 or G_PA14_70640) | -
RDXRx | H+ + NAD+ + 2 Rubredoxin reduced → NADH + 2 Rubredoxin oxidized | cytosol | 1.18.1.1 | (G_PA14_70620 and G_PA14_70630) or (G_PA14_70620 and G_PA14_70640) | -
RDXRy | H+ + NADP+ + 2 Rubredoxin reduced → NADPH + 2 Rubredoxin oxidized | cytosol | 1.18.1.1 | (G_PA14_70620 and G_PA14_70630) or (G_PA14_70620 and G_PA14_70640) | -
BKACEr | Acetyl-CoA + 3 dehydrocarnitine ⇌ Acetoacetate + Glycine betaine coenzyme A | cytosol | - | G_PA14_71150 | -
GLBOX | H2O + FAD + Glycine betaine ⇌ Formaldehyde + FADH2 + N,N-Dimethylglycine | cytosol | - | G_PA14_71410 and G_PA14_71420 | -
NODOx2 | H+ + NADPH + 2 Nitric oxide → H2O + NADP+ + Nitrous oxide | cytosol | 1.14.12.17 | G_PA14_29640 | -
NODOy2 | H+ + NADH + 2 Nitric oxide → H2O + NAD+ + Nitrous oxide | cytosol | 1.14.12.17 | G_PA14_29640 | -
rxn13107_pphn: 2-octaprenylphenol hydroxylase | NAD+ + Prephenate + 2-nonaprenylphenol → NADH + CO2 + Phenylpyruvate + 2-nonaprenyl-6-hydroxyphenol | cytosol | - | G_PA14_13290 and G_PA14_13300 | -
NADHPYO | H+ + NADH + pyocyanin → NAD+ + reduced pyocyanin | cytosol | - | - | -
rxn13888: poly(3-hydroxyalkanoic acid) synthase | 2 (S)-3-Hydroxydecanoyl-CoA ⇌ CoA + beta-hydroxydecanoyl-beta-hydroxydecanoyl-S-CoA | cytosol | 2.3.1.- | G_PA14_66820 or G_PA14_66840 | -
rxn13796: unknown enzyme | H2O + beta-hydroxydecanoyl-beta-hydroxydecanoyl-S-CoA ⇌ H+ + CoA + 3-hydroxydecanoyl-3-hydroxydecanoate | cytosol | - | - | -
NADPHPYO | H+ + NADPH + pyocyanin → NADP+ + reduced pyocyanin | cytosol | - | - | -
rxn13912: UDP-N-acetyl-mannosamine aminase | Ammonium + UDP-N-acetyl-D-mannosamine ⇌ H+ + UDP-N-acetyl-D-mannosamine-3-N | cytosol | - | - | -
rxn13926: UDP-N-acetyl-mannosamine (2NAc3N) acid (CH3C=NH) addase | UDP-N-acetyl-D-mannosamine (2NAc3N) acid → UDP-N-acetyl-D-mannosamine (2NAc(CH3C=NH)) acid | cytosol | - | - | -
PYOO2exNET | 0.935 O2 + reduced pyocyanin → 0.71 H2O + 0.58 H+ + 0.58 O2- + pyocyanin | extracellular space | - | - | -
SPODMex | 2 H+ + 2 O2- → O2 + H2O2 | extracellular space | - | - | -
G3PD2i | H+ + NADPH + Dihydroxyacetone phosphate → NADP+ + Glycerol 3-phosphate | cytosol | 1.1.1.94 | G_PA14_43640 | -
rJB00260 | Glycerol 3-phosphate + Ubiquinone-9 → Dihydroxyacetone phosphate + Ubiquinol-9 | cytosol | 1.1.5.3 | G_PA14_24950 or G_PA14_17930 | -
rxn13804cyt: alcohol dehydrogenase (ethanol, ubq8) | Acetaldehyde + 2 Ferrocytochrome c → Ethanol + 2 Ferricytochrome c | cytosol | 1.1.1.1, 1.1.2.8 | G_PA14_71630 or (G_PA14_38860 and G_PA14_38850) | -
BTDD_SS_cyt | 2 Ferricytochrome c + (2S,3S)-Butane-2,3-diol → 2 Ferrocytochrome c + S Acetoin | cytosol | 1.1.2.8 | G_PA14_38860 | -
rxn10062: choline dehydrogenase (FAD-dependent) | FAD + Choline ⇌ FADH2 + Betaine aldehyde | cytosol | 1.1.99.1 | G_PA14_70940 or G_PA14_04780 or G_PA14_16390 | -
rPY00215 | H2O + Lecithin → Choline + 1,2-diacyl-sn-glycerol 3-phosphate | cytosol | - | G_PA14_18970 | -
rPY00214 | Choline + CDP-diacylglycerol → H+ + CMP + Lecithin | cytosol | 2.7.8.24 | G_PA14_14110 | -

Genes: G_PA14_16700, G_PA14_43640, G_PA14_23070, G_PA14_71800, G_PA14_60710, G_PA14_67740, G_PA14_19870, G_PA14_53470, G_PA14_61770, G_PA14_25510, G_PA14_12400, G_PA14_47680, G_PA14_66920, G_PA14_08400, G_PA14_68955, G_PA14_23220, G_PA14_60470, G_PA14_66900, G_PA14_68980, G_PA14_00060, G_PA14_31750, G_PA14_17120, G_PA14_31760, G_PA14_62120, G_PA14_65500, G_PA14_31700, G_PA14_30670, G_PA14_11470, G_PA14_71220, G_PA14_12060, G_PA14_57425, G_PA14_62200, G_PA14_02550, G_PA14_02570, G_PA14_02580, G_PA14_02590, G_PA14_52910, G_PA14_58870, G_PA14_00250, G_PA14_24950, G_PA14_17930, G_PA14_61400, G_PA14_63090, G_PA14_24640, G_PA14_71630, G_PA14_38860, G_PA14_38850, G_PA14_54620, G_PA14_01600, G_PA14_70940, G_PA14_04780, G_PA14_16390, G_PA14_23270, G_PA14_43950, G_PA14_43940, G_PA14_67580, G_PA14_04980, G_PA14_45020, G_PA14_63605, G_PA14_63580, G_PA14_63570, G_PA14_63550, G_PA14_24170, G_PA14_18970, G_PA14_14010, G_PA14_60270, G_PA14_44260, G_PA14_19770, G_PA14_28180, G_PA14_06960, G_PA14_47850, G_PA14_19400, G_PA14_70100, G_PA14_00120, G_PA14_22050, G_PA14_14110, G_PA14_65420, G_PA14_66250, G_PA14_66240, G_PA14_66230, G_PA14_66220, G_PA14_66210, G_PA14_25880, G_PA14_25860, G_PA14_25840, G_PA14_39690, G_PA14_65960, G_PA14_18380, G_PA14_30810, G_PA14_70630, G_PA14_70640, G_PA14_70620, G_PA14_71150, G_PA14_71410, G_PA14_71420, G_PA14_29640, G_PA14_13290, G_PA14_13300, G_PA14_63850, G_PA14_44010, G_PA14_44000, G_PA14_66820, G_PA14_66840